ecModel_batch (SysBioChalmers/EnzymeConstrained_humanModels): Biotin metabolism
Organism: Homo sapiens
14 reactions and 3 genes.

1. (No1)
   biocytin [nucleus] + H2O [nucleus] + 0.00072464 prot_P43251 [extracellular] → biotin [nucleus] + lysine [nucleus]
   Genes: BTD

2. (No1)
   biocytin + H2O + 0.00072464 prot_P43251 → biotin + lysine  (extracellular)
   Genes: BTD

3. HMR_7669
   m00185c + lysine → apoC-lys + H+ + H2O  (cytosol)

4. (No1)
   apoC-lys [cytosol] + biotinyl-5-AMP [cytosol] + 0.1634 prot_P50747 [extracellular] → AMP [cytosol] + apoC-lys_btn [cytosol] + H+ [cytosol]
   Genes: HLCS

5. HMR_7671, EC 3.4.-.-
   apoC-lys_btn + H2O → m00185c + biocytin  (cytosol)

6. (No1)
   biocytin [cytosol] + H2O [cytosol] + 0.00072464 prot_P43251 [extracellular] → biotin [cytosol] + lysine [cytosol]
   Genes: BTD

7. (No1)
   ATP [cytosol] + biotin [cytosol] + H+ [cytosol] + 6.1728e-10 prot_P50747 [extracellular] → biotinyl-5-AMP [cytosol] + PPi [cytosol]
   Genes: HLCS

8. (No1)
   apoC-lys_btn [cytosol] + ATP [cytosol] + HCO3- [cytosol] + 0.0017921 prot_O00763 [extracellular] → ADP [cytosol] + carboxybiotin-carboxyl-carrier [cytosol] + H+ [cytosol] + Pi [cytosol]
   Genes: ACACB

9. (No1)
   acetyl-CoA [cytosol] + carboxybiotin-carboxyl-carrier [cytosol] + 2.354e-05 prot_O00763 [extracellular] → apoC-lys_btn [cytosol] + malonyl-CoA [cytosol]
   Genes: ACACB

10. Apocarboxylase Formation, Mitochondrial
   lysine + m00185m → H+ + H2O + apoC-lys  (mitochondria)

11. Holocarboxylase Synthestase (Biotin Protein Ligase), Mitochondrial (No1)
   apoC-lys [mitochondria] + biotinyl-5-AMP [mitochondria] + 0.1634 prot_P50747 [extracellular] → AMP [mitochondria] + H+ [mitochondria] + apoC-lys_btn [mitochondria]
   Genes: HLCS

12. Proteolysis of ApoC-Lys-Biotin, Mitochondrial
   H2O + apoC-lys_btn → m00185m + biocytin  (mitochondria)

13. Biotinidase (Biotin), Mitochondrial (No1)
   H2O [mitochondria] + biocytin [mitochondria] + 0.00072464 prot_P43251 [extracellular] → lysine [mitochondria] + biotin [mitochondria]
   Genes: BTD

14. Biotin-[Acetyl Coenzyme A-Carboxylase] Ligase, Mitochondrial (No1)
   ATP [mitochondria] + H+ [mitochondria] + biotin [mitochondria] + 6.1728e-10 prot_P50747 [extracellular] → PPi [mitochondria] + biotinyl-5-AMP [mitochondria]
   Genes: HLCS